akk_GCF_018847135.1 (Zhangjyfree/fast-mic-manuscript): methylgallate degradation
Organism: an organism or community that the file does not name
4 reactions and 3 genes.

1. oxaloacetate carboxy-lyase (pyruvate-forming), EC 1.1.1.40
   H+ + Oxaloacetate -> CO2 + Pyruvate  (cytosol)
   Genes: NZ_CP072025_1_2114 or NZ_CP072025_1_237 or NZ_CP072025_1_2497

2. D-4-Hydroxy-2-oxoglutarate glyoxylate-lyase, EC 4.1.1.112
   (2R)-2-hydroxy-4-oxopentanedioate <-> Pyruvate + Glyoxalate  (cytosol)
   Genes: NZ_CP072025_1_2114 or NZ_CP072025_1_237

3. 2-Hydroxyethylenedicarboxylate carboxy-lyase (pyruvate-forming), EC 4.1.1.112
   H+ + enol-Oxaloacetate -> CO2 + Pyruvate  (cytosol)
   Genes: NZ_CP072025_1_2114 or NZ_CP072025_1_237

4. methyloxaloacetate carboxy-lyase (2-oxobutanoate-forming), EC 4.1.1.112
   H+ + Methyloxaloacetate -> CO2 + 2-Oxobutyrate  (cytosol)
   Genes: NZ_CP072025_1_2114 or NZ_CP072025_1_237

Genes: NZ_CP072025_1_2114, NZ_CP072025_1_237, NZ_CP072025_1_2497